Path2Models BMID000000142528: Ascorbate and aldarate metabolism
Organism: Streptococcus suis (strain JS14)
5 reactions and 9 genes.
The model assigns no subsystems; reactions are grouped by the KEGG pathway of their KEGG reaction, so a group may be only a fragment of its pathway. Arrows are two-way because the pipeline did not curate directions.

reaction | equation | compartment | EC | gene rule | PMID
L-ribulose-5-phosphate 4-epimerase | D-xylulose 5-phosphate(2-) <-> L-ribulose 5-phosphate(2-) | intracellular | 5.1.3.4 | SSUJS14_2013 | -
L-ribulose-5-phosphate 3-epimerase | L-xylulose 5-phosphate(2-) <-> L-ribulose 5-phosphate(2-) | intracellular | 5.-.-.-, 5.1.3.1, 5.1.3.22 | SSUJS14_2014 | -
R07671 | ascorbate + Protein N(pi)-phospho-L-histidine <-> Protein histidine + L-ascorbate-6-phosphate | intracellular | 2.7.1.69 | SSUJS14_0184 or SSUJS14_0185 or SSUJS14_2016 or SSUJS14_2017 or SSUJS14_2018 | -
R07677 | H2O + L-ascorbate-6-phosphate <-> H(+) + 3-dehydro-L-gulonate 6-phosphate | intracellular | 3.1.1.- | SSUJS14_2010 | -
3-dehydro-L-gulonate-6-phosphate carboxy-lyase | H(+) + 3-dehydro-L-gulonate 6-phosphate <-> L-xylulose 5-phosphate(2-) + CO(2) | intracellular | 4.1.1.85 | SSUJS14_2015 | -